486698.10 (emmamglass/ProbioticsAndWomensHealth): Steroid biosynthesis
Organism: Mycobacterium riyadhense
12 reactions and 3 genes.
The model file names no subsystems; reactions are grouped by the subsystem or pathway that their identifiers have in BiGG, VMH, KEGG or MetaCyc, so a group may be only a fragment of its pathway.
Identifiers like hch:HCH_01597 are KEGG genes, often of other species, which seem to stand in for this genome's matching genes.

1. 5alpha-cholest-7-en-3beta-ol, NAD(P)H:oxygen 5-oxidoreductase (rxn15679_c), EC 1.14.21.6
   Episterol + NADP <-> 5-Dehydroepisterol + NADPH + H+  (cytosol)
   Genes: hch:HCH_01597

2. R07491 (rxn33738_c), EC 1.14.21.6, 1.3.3.-
   Episterol <-> 2 H+ + 5-Dehydroepisterol  (cytosol)
   Genes: hch:HCH_01597

3. rxn07317 (rxn07317_c), EC 1.14.21.6
   delta7-Avenasterol <-> 5-Dehydroavenasterol + 2 H+  (cytosol)
   Genes: hch:HCH_01597

4. Delta7-Sterol-C5(6)-Desaturase (rxn35629_c), EC 1.14.21.6
   Lathosterol + NADPH + O2 + H+ -> Provitamin D3 + 2 H2O + NADP  (cytosol)
   Genes: hch:HCH_01597

5. rxn11682 (rxn11682_c), EC 1.3.1.72
   7-Dehydrodesmosterol + NADPH + H+ <-> NADP + Provitamin D3  (cytosol)
   Genes: blag:BLTE_05860

6. rxn07319 (rxn07319_c), EC 1.3.1.72
   Isofucosterol + NADPH + H+ <-> Sitosterol + NADP  (cytosol)
   Genes: blag:BLTE_05860

7. lanosterol delta24-reductase (rxn02618_c), EC 1.3.1.72
   NADPH + H+ + Lanosterol <-> 24,25-Dihydrolanosterol + NADP  (cytosol)
   Genes: blag:BLTE_05860

8. RXN66-28 (rxn26890_c), EC 1.3.1.72
   Desmosterol + NADPH + H+ <-> Cholesterol + NADP  (cytosol)
   Genes: blag:BLTE_05860

9. R07493 (rxn33208_c), EC 1.3.1.72
   24-Methylenecholesterol + NADPH + H+ <-> Campesterol + NADP  (cytosol)
   Genes: blag:BLTE_05860

10. rxn03007 (rxn03007_c), EC 1.3.1.72
   Zymostenol + NADP <-> Zymosterol + NADPH + H+  (cytosol)
   Genes: blag:BLTE_05860

11. rxn11681 (rxn11681_c), EC 1.3.1.72
   14-Demethyllanosterol + NADPH + H+ <-> 4,4-Dimethyl-5alpha-cholesta-8-en-3beta-ol + NADP  (cytosol)
   Genes: blag:BLTE_05860

12. RXN66-282 (rxn38679_c), EC 1.14.13.132, 1.14.99.7
   Supraene + NADPH + O2 + H+ -> Squalene 2,3-oxide + H2O + NADP  (cytosol)
   Genes: sur:STAUR_5420

Genes: hch:HCH_01597, blag:BLTE_05860, sur:STAUR_5420